# Glycine, serine and threonine metabolism - Borreliella burgdorferi N40
KEGG pathway bbn00260
Organism: Borreliella burgdorferi N40 (Prokaryotes > Bacteria > Spirochaetota > Borreliella)
Derived from the reference map by orthology, which does not show that the pathway is active here.
Class: Metabolism > Amino acid metabolism

[Reactions]
  Glycine <=> L-Serine. 5,10-Methylenetetrahydrofolate + Glycine + H2O <=> Tetrahydrofolate + L-Serine (R00945, EC 2.1.2.1). Catalysed by glycine hydroxymethyltransferase: glyA (BbuN40_0601).
  2-Phospho-D-glycerate <=> 3-Phospho-D-glycerate (R01518, EC 5.4.2.11). Catalysed by 2,3-bisphosphoglycerate-dependent phosphoglycerate mutase: BbuN40_0658.
